Path2Models BMID000000142177: Vitamin B6 metabolism
Organism: Listeria monocytogenes SLCC2378
9 reactions and 5 genes.
The model assigns no subsystems; reactions are grouped by the KEGG pathway of their KEGG reaction, so a group may be only a fragment of its pathway. Arrows are two-way because the pipeline did not curate directions.

1. ATP:pyridoxal 5'-phosphotransferase, EC 2.7.1.35
   H(+) + pyridoxamine 5'-phosphate(1-) + ADP <=> ATP + pyridoxaminium(1+)  (intracellular)
   Genes: LMOSLCC2378_0692

2. pyridoxamine-5'-phosphate phosphohydrolase, EC 3.1.3.74
   H2O + pyridoxamine 5'-phosphate(1-) <=> pyridoxaminium(1+) + phosphate  (intracellular)
   Genes: LMOSLCC2378_0692

3. ATP:pyridoxine 5'-phosphotransferase, EC 2.7.1.-, 2.7.1.35
   H(+) + pyridoxine 5'-phosphate(2-) + ADP <=> ATP + pyridoxine  (intracellular)
   Genes: LMOSLCC2378_0692

4. pyridoxine-5'-phosphate phosphohydrolase, EC 3.1.3.74
   H2O + pyridoxine 5'-phosphate(2-) <=> pyridoxine + phosphate  (intracellular)
   Genes: LMOSLCC2378_0692

5. O-Phospho-4-hydroxy-L-threonine phospho-lyase (adding water), EC 4.2.3.1
   H2O + 4-(phosphonooxy)-L-threonine <=> 4-hydroxy-L-threonine + phosphate  (intracellular)
   Genes: LMOSLCC2378_2550

6. O-Phospho-4-hydroxy-L-threonine:2-oxoglutarate aminotransferase, EC 2.6.1.52
   2-oxoglutarate + 4-(phosphonooxy)-L-threonine <=> (R)-3-hydroxy-2-oxo-4-(phosphonatoooxy)butanoate + L-glutamate  (intracellular)
   Genes: LMOSLCC2378_2843

7. Pyridoxal 5-phosphate synthase, EC 4.3.3.6
   H(+) + pyridoxal 5'-phosphate + 3 H2O + L-glutamate + phosphate <=> D-ribulose 5-phosphate(2-) + L-glutamine zwitterion + D-glyceraldehyde 3-phosphate  (intracellular)
   Genes: LMOSLCC2378_2129 or LMOSLCC2378_2128

8. ATP:pyridoxal 5'-phosphotransferase, EC 2.7.1.35
   H(+) + pyridoxal 5'-phosphate + ADP <=> ATP + pyridoxal  (intracellular)
   Genes: LMOSLCC2378_0692

9. pyridoxal-5'-phosphate phosphohydrolase, EC 3.1.3.74
   pyridoxal + phosphate <=> pyridoxal 5'-phosphate + H2O  (intracellular)
   Genes: LMOSLCC2378_0692

Genes: LMOSLCC2378_2129, LMOSLCC2378_2128, LMOSLCC2378_0692, LMOSLCC2378_2550, LMOSLCC2378_2843